Path2Models BMID000000140517: Carbon fixation pathways in prokaryotes
Organism: Polynucleobacter necessarius subsp. necessarius (strain STIR1)
26 reactions and 38 genes.
The model assigns no subsystems; reactions are grouped by the KEGG pathway of their KEGG reaction, so a group may be only a fragment of its pathway. Arrows are two-way because the pipeline did not curate directions.

1. Succinate:CoA ligase (ADP-forming), EC 6.2.1.4, 6.2.1.5
   ADP + phosphate + succinyl-CoA(5-) <=> CoA + succinate(2-) + ATP  (intracellular)
   Genes: Pnec_1546 or Pnec_1547

2. Succinate:(acceptor) oxidoreductase, EC 1.3.5.1, 1.3.99.1
   H(+) + succinate(2-) + FAD <=> H(+) + FADH2 + fumarate(2-)  (intracellular)
   Genes: Pnec_1060 or Pnec_1061 or Pnec_1062 or Pnec_1063

3. (S)-malate hydro-lyase (fumarate-forming), EC 4.2.1.2
   H2O + fumarate(2-) <=> (S)-malate  (intracellular)
   Genes: Pnec_0755

4. (S)-malate:NAD+ oxidoreductase, EC 1.1.1.299, 1.1.1.37, 1.1.1.38
   H(+) + NADH(2-) + oxaloacetate <=> NAD(+) + (S)-malate  (intracellular)
   Genes: Pnec_1065

5. succinyl-CoA:malate CoA-transferase, EC 2.8.3.-
   succinyl-CoA(5-) + (S)-malate <=> (S)-malyl-CoA + succinate(2-)  (intracellular)
   Genes: Pnec_1546 or Pnec_1547

6. (S)-3-Hydroxybutanoyl-CoA:NAD+ oxidoreductase, EC 1.1.1.157, 1.1.1.211, 1.1.1.35
   H(+) + NADH(2-) + acetoacetyl-CoA(4-) <=> (S)-3-hydroxybutanoyl-CoA(4-) + NAD(+)  (intracellular)
   Genes: Pnec_0963 or Pnec_1070

7. (S)-3-Hydroxybutanoyl-CoA hydro-lyase, EC 4.2.1.-, 4.2.1.116, 4.2.1.17, 4.2.1.55
   H2O + crotonoyl-CoA(4-) <=> (S)-3-hydroxybutanoyl-CoA(4-)  (intracellular)
   Genes: Pnec_0166

8. 5-methyltetrahydrofolate:NAD+ oxidoreductase, EC 1.5.1.20
   H(+) + NADH(2-) + (6R)-5,10-methylenetetrahydrofolate <=> 5-methyltetrahydrofolate(2-) + NAD(+)  (intracellular)
   Genes: Pnec_1717

9. isocitrate hydro-lyase (cis-aconitate-forming), EC 4.2.1.3
   H2O + cis-aconitate(3-) <=> isocitrate(3-)  (intracellular)
   Genes: Pnec_0900

10. Isocitrate:NADP+ oxidoreductase (decarboxylating), EC 1.1.1.42
   CO(2) + 2-oxoglutarate + NADPH <=> NADP(+) + isocitrate(3-)  (intracellular)
   Genes: Pnec_0369

11. 5,10-methylenetetrahydrofolate:NADP+ oxidoreductase, EC 1.5.1.5
   (6R)-5,10-methylenetetrahydrofolate + NADP(+) <=> (6R)-5,10-methenyltetrahydrofolate + NADPH  (intracellular)
   Genes: Pnec_0703

12. 5,10-Methenyltetrahydrofolate 5-hydrolase (decyclizing), EC 3.5.4.9, 6.3.4.3
   H2O + (6R)-5,10-methenyltetrahydrofolate <=> H(+) + 10-formyltetrahydrofolate(2-)  (intracellular)
   Genes: Pnec_0703

13. Formate:tetrahydrofolate ligase (ADP-forming), EC 3.5.4.9, 6.3.4.3
   ATP + formate + (6S)-5,6,7,8-tetrahydrofolate <=> 10-formyltetrahydrofolate(2-) + ADP + phosphate  (intracellular)
   Genes: Pnec_1456 or Pnec_1581

14. formate:NADP+ oxidoreductase, EC 1.2.1.2, 1.2.1.43
   formate + NADP(+) <=> CO(2) + NADPH  (intracellular)
   Genes: Pnec_0564 or Pnec_0566

15. pyruvate:ferredoxin 2-oxidoreductase (CoA-acetylating), EC 1.2.7.-, 1.2.7.1
   H(+) + CO(2) + reduced ferredoxin + acetyl-CoA(4-) <=> CoA + oxidized ferredoxin + pyruvate  (intracellular)
   Genes: Pnec_0996 or Pnec_1086 or Pnec_1087 or Pnec_1088

16. 2-oxoglutarate:ferredoxin oxidoreductase (decarboxylating), EC 1.2.7.3
   2 H(+) + CO(2) + 2 reduced ferredoxin + succinyl-CoA(5-) <=> CoA + 2 oxidized ferredoxin + 2-oxoglutarate  (intracellular)
   Genes: Pnec_0996 or Pnec_0997 or Pnec_0998 or Pnec_1086

17. ATP:pyruvate,water phosphotransferase, EC 2.7.9.2
   H2O + pyruvate + ATP <=> 2 H(+) + AMP + phosphoenolpyruvate + phosphate  (intracellular)
   Genes: Pnec_1531

18. phosphate:oxaloacetate carboxy-lyase (adding phosphate;phosphoenolpyruvate-forming), EC 4.1.1.31
   H(+) + oxaloacetate + phosphate <=> CO(2) + H2O + phosphoenolpyruvate  (intracellular)
   Genes: Pnec_1782

19. citrate hydro-lyase (cis-aconitate-forming), EC 4.2.1.3, 4.2.1.4
   H2O + cis-aconitate(3-) <=> citrate  (intracellular)
   Genes: Pnec_0900

20. acetyl-CoA:oxaloacetate C-acetyltransferase [(pro-S)-carboxymethyl-forming, ADP-phosphorylating], EC 2.3.3.8, 4.1.3.6
   CoA + citrate + ATP <=> acetyl-CoA(4-) + oxaloacetate + ADP + phosphate  (intracellular)
   Genes: Pnec_1058 or Pnec_1107

21. Acetate:CoA ligase (AMP-forming), EC 6.2.1.1
   diphosphate(3-) + AMP + acetyl-CoA(4-) <=> CoA + acetate + ATP  (intracellular)
   Genes: Pnec_0756

22. Acetyl-CoA:acetyl-CoA C-acetyltransferase, EC 2.3.1.16, 2.3.1.9
   CoA + acetoacetyl-CoA(4-) <=> 2 acetyl-CoA(4-)  (intracellular)
   Genes: Pnec_0914

23. Acetyl-CoA:carbon-dioxide ligase (ADP-forming), EC 6.4.1.2
   H(+) + malonyl-CoA(5-) + ADP + phosphate <=> acetyl-CoA(4-) + ATP + bicarbonate  (intracellular)
   Genes: Pnec_0229 or Pnec_0230 or Pnec_0978 or Pnec_1047

24. Propanoyl-CoA:carbon-dioxide ligase (ADP-forming), EC 6.4.1.3
   H(+) + (S)-methylmalonyl-CoA(5-) + ADP + phosphate <=> ATP + bicarbonate + propionyl-CoA(4-)  (intracellular)
   Genes: Pnec_0929 or Pnec_0930

25. (R)-Methylmalonyl-CoA CoA-carbonylmutase, EC 5.4.99.2
   succinyl-CoA(5-) <=> (R)-methylmalonyl-CoA(5-)  (intracellular)
   Genes: Pnec_0932

26. 3-Hydroxypropionyl-CoA hydro-lyase, EC 4.2.1.116, 4.2.1.17
   H2O + acryloyl-CoA(4-) <=> 3-hydroxypropanoyl-CoA(4-)  (intracellular)
   Genes: Pnec_0166